Cardiolipin Biosynthesis CL(i-13:0/i-24:0/i-14:0/i-14:0) (SMP0060653, PW061603)

Organism: Homo sapiens
Category: Disease

Summary
Cardiolipin (CL) is an important component of the inner mitochondrial membrane where it constitutes about 20% of the total lipid composition. It is essential for the optimal function of numerous enzymes that are involved in mitochondrial energy metabolism. (Wikipedia) Cardiolipin biosynthesis occurs mainly in the mitochondria, but there also exists an alternative synthesis route for CDP-diacylglycerol that takes place in the endoplasmic reticulum. This second route may supplement this pathway. All membrane-localized enzymes are coloured dark green in the image. First, dihydroxyacetone phosphate (or glycerone phosphate) from glycolysis is used by the cytosolic enzyme glycerol-3-phosphate dehydrogenase [NAD(+)] to synthesize sn-glycerol 3-phosphate. Second, the mitochondrial outer membrane enzyme glycerol-3-phosphate acyltransferase esterifies an acyl-group to the sn-1 position of sn-glycerol 3-phosphate to form 1-acyl-sn-glycerol 3-phosphate (lysophosphatidic acid or LPA). Third, the enzyme 1-acyl-sn-glycerol-3-phosphate acyltransferase converts LPA into phosphatidic acid (PA or 1,2-diacyl-sn-glycerol 3-phosphate) by esterifying an acyl-group to the sn-2 position of the glycerol backbone. PA is then transferred to the inner mitochondrial membrane to continue cardiolipin synthesis. Fourth, magnesium-dependent phosphatidate cytidylyltransferase catalyzes the conversion of PA into CDP-diacylglycerol. Fifth, CDP-diacylglycerol--glycerol-3-phosphate 3-phosphatidyltransferase synthesizes phosphatidylglycerophosphate (PGP). Sixth, phosphatidylglycerophosphatase and protein-tyrosine phosphatase dephosphorylates PGP to form phosphatidylglycerol (PG). Last, cardiolipin synthase catalyzes the synthesis of cardiolipin by transferring a phosphatidyl group from a second CDP-diacylglycerol to PG. It requires a divalent metal cation cofactor. Newly synthesized cardiolipins undergo remodeling, a process carried out by the enzyme tafazzin. A mutated tafazzin gene disrupts this post-synthetic remodeling and causes Barth syndrome (BTHS), an X-linked human disease (PMID: 16973164). BTHS patients seem to lack acyl specificity and consequently, many potential cardiolipin species can exist (PMID: 16226238).

Steps
1. NADH + Dihydroxyacetone phosphate + Hydrogen Ion => NAD + Glycerol 3-phosphate; enzyme: Glycerol-3-phosphate dehydrogenase [NAD(+)], cytoplasmic (GPD1)
2. Isotridecanoyl-CoA + Glycerol 3-phosphate => Coenzyme A + LPA(i-13:0/0:0); enzyme: Glycerol-3-phosphate acyltransferase 1, mitochondrial (GPAM)
3. Isotetracosanoyl-CoA + LPA(i-13:0/0:0) => Coenzyme A + PA(i-13:0/i-24:0); enzyme: 1-acyl-sn-glycerol-3-phosphate acyltransferase epsilon (AGPAT5)
4. Cytidine triphosphate + PA(i-13:0/i-24:0) => CDP-DG(i-13:0/i-24:0) + Pyrophosphate; enzyme: Phosphatidate cytidylyltransferase 2 (CDS2); EC 2.7.7.41
5. CDP-DG(i-13:0/i-24:0) + Glycerol 3-phosphate => Cytidine monophosphate + PGP(i-13:0/i-24:0); enzyme: CDP-diacylglycerol--glycerol-3-phosphate 3-phosphatidyltransferase, mitochondrial (PGS1); EC 2.7.8.5
6. Water + PGP(i-13:0/i-24:0) => PG(i-13:0/i-24:0) + Phosphate; enzyme: Phosphatidylglycerophosphatase and protein-tyrosine phosphatase 1 (PTPMT1)
7. CDP-DG(i-14:0/i-14:0) + PG(i-13:0/i-24:0) => Cytidine monophosphate + CL(i-13:0/i-24:0/i-14:0/i-14:0); enzyme: Cardiolipin synthase (CRLS1)

Linked pathways
Glycolysis via Dihydroxyacetone phosphate

Proteins
Phosphatidate cytidylyltransferase 2 (CDS2, O95674); Cardiolipin synthase (CRLS1, Q9UJA2); CDP-diacylglycerol--glycerol-3-phosphate 3-phosphatidyltransferase, mitochondrial (PGS1, Q32NB8); Glycerol-3-phosphate acyltransferase 1, mitochondrial (GPAM, Q9HCL2); Glycerol-3-phosphate dehydrogenase [NAD(+)], cytoplasmic (GPD1, P21695); Phosphatidylglycerophosphatase and protein-tyrosine phosphatase 1 (PTPMT1, Q8WUK0); 1-acyl-sn-glycerol-3-phosphate acyltransferase epsilon (AGPAT5, Q9NUQ2)

Metabolites
CDP-DG(i-13:0/i-24:0); CDP-DG(i-14:0/i-14:0); CL(i-13:0/i-24:0/i-14:0/i-14:0); Coenzyme A; Cytidine monophosphate; Cytidine triphosphate; Dihydroxyacetone phosphate; Glycerol 3-phosphate; Hydrogen Ion; Isotetracosanoyl-CoA; Isotridecanoyl-CoA; LPA(i-13:0/0:0); NAD; NADH; PA(i-13:0/i-24:0); PG(i-13:0/i-24:0); PGP(i-13:0/i-24:0); Phosphate; Pyrophosphate; Water

References
PMID 16678169, PMID 21173190, PMID 22409430, PMID 18238778, PMID 16460752, PMID 24549054, PMID 7772607, PMID 14702039, PMID 17974005